iCN718 strain model 470.1763: One carbon pool by folate
Organism: Acinetobacter baumannii strain 470.1763
9 reactions and 7 genes.

reaction | equation | compartment | EC | gene rule | PMID
Methylenetetrahydrofolate dehydrogenase (NADP) | 5,10-Methylenetetrahydrofolate + Nicotinamide adenine dinucleotide phosphate ⇌ 5,10-Methenyltetrahydrofolate + Nicotinamide adenine dinucleotide phosphate - reduced | cytosol | 1.5.1.5 | ABAYE0812 | -
Methenyltetrahydrofolate cyclohydrolase | H2O + 5,10-Methenyltetrahydrofolate → 10-Formyltetrahydrofolate + H+ | cytosol | 1.5.1.15, 3.5.4.9 | ABAYE0812 | -
Methenyltetrahydrofolate cyclohydrolase | H2O + 5,10-Methenyltetrahydrofolate ⇌ 10-Formyltetrahydrofolate | cytosol | 1.5.1.15, 3.5.4.9 | ABAYE0812 | -
Formyltetrahydrofolate deformylase | 10-Formyltetrahydrofolate + H2O → Formate + H+ + 5,6,7,8-Tetrahydrofolate | cytosol | 3.5.1.10 | ABAYE3322 | -
Dihydrofolate reductase | 7,8-Dihydrofolate + H+ + Nicotinamide adenine dinucleotide phosphate - reduced ⇌ Nicotinamide adenine dinucleotide phosphate + 5,6,7,8-Tetrahydrofolate | cytosol | 1.5.1.3 | ABAYE3315 or ABAYE3644 | -
5 10 methylenetetrahydrofolatereductase  NADPH | 2 H+ + 5,10-Methylenetetrahydrofolate + Nicotinamide adenine dinucleotide phosphate - reduced → 5-Methyltetrahydrofolate + Nicotinamide adenine dinucleotide phosphate | cytosol | 1.5.1.20 | ABAYE1141 or ABAYE1792 | -
5,10-methylenetetrahydrofolate reductase (NADH) | 2 H+ + 5,10-Methylenetetrahydrofolate + Nicotinamide adenine dinucleotide - reduced ⇌ 5-Methyltetrahydrofolate + Nicotinamide adenine dinucleotide | cytosol | 1.5.1.20 | ABAYE1141 or ABAYE1792 | -
Thymidylate synthase | DUMP C9H11N2O8P + 5,10-Methylenetetrahydrofolate → 7,8-Dihydrofolate + DTMP C10H13N2O8P | cytosol | 2.1.1.45 | ABAYE3314 | -
Dihydrofolate reductase (NAD+) | 7,8-Dihydrofolate + H+ + Nicotinamide adenine dinucleotide - reduced → Nicotinamide adenine dinucleotide + 5,6,7,8-Tetrahydrofolate | cytosol | 1.5.1.3 | ABAYE3315 or ABAYE3644 | -